Porphyrin and chlorophyll metabolism in Helicobacter pylori PeCan4
Subsystem of 765963.4 (emmamglass/PATHGENN), a genome-scale metabolic model of Helicobacter pylori PeCan4. It holds 13 reactions and 14 genes.
The model file names no subsystems; reactions are grouped by the subsystem or pathway that their identifiers have in BiGG, VMH, KEGG or MetaCyc, so a group may be only a fragment of its pathway.
Gene identifiers with a prefix, such as kal:KALB_1452, appear to be sequence matches in KEGG and can belong to other species.

1. Anaerobic Cobalt Chelatase (rxn37661_c), EC 4.99.1.3
   Co2+ + Sirohydrochlorin ⇌ Cobalt-precorrin 2 + 2 H+  (cytosol)
   Genes: kal:KALB_1452

2. RXN-10642 (rxn35415_c), EC 4.1.1.37
   UroporphyrinogenI + 4 H+ → CoproporphyrinogenI + 4 CO2  (cytosol)
   Genes: hpc:HPPC_03050

3. FCLT (rxn30378_c), EC 4.99.1.1
   Protoporphyrin + Fe2+ ⇌ Heme + 2 H+  (cytosol)
   Genes: hpc:HPPC_05235

4. CobT (rxn38087_c), EC 2.4.2.21
   Dimethylbenzimidazole + Nicotinate ribonucleotide ⇌ Niacin + alpha-Ribazole 5'-phosphate + H+  (cytosol)
   Genes: bpsa:BBU_1201

5. Ferroxidase, Iron Ii:Oxygen Oxidoreductase (rxn31826_c), EC 1.16.3.1
   O2 + 4 H+ + 4 Fe2+ ⇌ 4 fe3 + 2 H2O  (cytosol)
   Genes: saci:Sinac_7157

6. (S)-4-Amino-5-oxopentanoate 4,5-aminomutase (rxn38136_c), EC 5.4.3.8
   L-Glutamate1-semialdehyde ⇌ 5-Aminolevulinate  (cytosol)
   Genes: hpc:HPPC_01555

7. 5-Aminolevulinate hydro-lyase(adding 5-aminolevulinate and (rxn28081_c), EC 4.2.1.24
   2 5-Aminolevulinate → Porphobilinogen + 2 H2O + H+  (cytosol)
   Genes: hpc:HPPC_00830

8. (4-[2-carboxyethyl]-3-[carboxymethyl]pyrrol-2-yl)methyltransferase (hydrolysing) (rxn30743_c), EC 2.5.1.61, 4.3.1.8
   H2O + 4 Porphobilinogen → 4 NH3 + Hydroxymethylbilane  (cytosol)
   Genes: hpc:HPPC_01200

9. Hydroxymethylbilane hydro-lyase(cyclizing) (rxn31104_c), EC 4.2.1.75
   Hydroxymethylbilane ⇌ H2O + UroporphyrinogenIII  (cytosol)
   Genes: hpc:HPPC_05980

10. Uroporphyrinogen Iii Decarboxylase (rxn27432_c), EC 4.1.1.37
   UroporphyrinogenIII + 4 H+ → CoproporphyrinogenIII + 4 CO2  (cytosol)
   Genes: hpc:HPPC_03050

11. Coproporphyrinogen-Iii:S-Adenosyl-L-Methionine Oxidoreductase(Decarboxylating) (rxn32318_c), EC 1.3.98.3, 1.3.99.22
   2 S-Adenosyl-L-methionine + CoproporphyrinogenIII ⇌ ProtoporphyrinogenIX + 2 5'-Deoxyadenosine + 2 CO2 + 2 L-Methionine  (cytosol)
   Genes: heb:U063_0121 or hpc:HPPC_03460

12. S-Adenosyl-L-Methionine:Cobalt-Precorrin-5B (C1)-Methyltransferase (rxn07587_c), EC 2.1.1.195
   Cobalt-precorrin 5B + S-Adenosyl-L-methionine ⇌ Cobalt-precorrin 6 + S-Adenosyl-homocysteine + H+  (cytosol)
   Genes: pth:PTH_0951 or fpra:CG447_11805

13. Magnesium-protoporphyrin IX chelatase (rxn38539_c), EC 6.6.1.1
   Mg + H2O + ATP + Protoporphyrin ⇌ Mg-protoporphyrin IX + ADP + Phosphate + 3 H+  (cytosol)
   Genes: abri:DFR85_08545

Genes: kal:KALB_1452, hpc:HPPC_03050, hpc:HPPC_05980, hpc:HPPC_05235, hpc:HPPC_00830, bpsa:BBU_1201, saci:Sinac_7157, hpc:HPPC_01555, pth:PTH_0951, fpra:CG447_11805, abri:DFR85_08545, hpc:HPPC_01200, heb:U063_0121, hpc:HPPC_03460